# Biosynthesis of nucleotide sugars - Anoxybacillus gonensis
KEGG pathway agn01250
Organism: Anoxybacillus gonensis (Prokaryotes > Bacteria > Bacilli > Anoxybacillus)
Projected from a reference pathway through KEGG orthologs, so not all of it need apply to this organism.
Only part of this genome's gene assignments is listed here.
Class: Pathway map

UDP-MurNAc biosynthesis, Fru-6P => UDP-MurNAc (module M00995, complete in this genome):
1. D-Fructose 6-phosphate => D-Glucosamine 6-phosphate. L-Glutamine + D-Fructose 6-phosphate <=> L-Glutamate + D-Glucosamine 6-phosphate (R00768, EC 2.6.1.16). Catalysed by glutamine---fructose-6-phosphate transaminase (isomerizing): AFK25_00905.
2. D-Glucosamine 6-phosphate => alpha-D-Glucosamine 1-phosphate. alpha-D-Glucosamine 1-phosphate <=> D-Glucosamine 6-phosphate (R02060, EC 5.4.2.10). Catalysed by phosphoglucosamine mutase: AFK25_00900.
3. alpha-D-Glucosamine 1-phosphate => N-Acetyl-alpha-D-glucosamine 1-phosphate. Acetyl-CoA + alpha-D-Glucosamine 1-phosphate <=> CoA + N-Acetyl-alpha-D-glucosamine 1-phosphate (R05332, EC 2.3.1.157). Catalysed by bifunctional UDP-N-acetylglucosamine pyrophosphorylase / glucosamine-1-phosphate N-acetyltransferase: glmU (AFK25_00270).
4. N-Acetyl-alpha-D-glucosamine 1-phosphate => UDP-N-acetyl-alpha-D-glucosamine. UTP + N-Acetyl-alpha-D-glucosamine 1-phosphate <=> Diphosphate + UDP-N-acetyl-alpha-D-glucosamine (R00416, EC 2.7.7.23). Catalysed by bifunctional UDP-N-acetylglucosamine pyrophosphorylase / glucosamine-1-phosphate N-acetyltransferase: glmU.
5. UDP-N-acetyl-alpha-D-glucosamine => UDP-N-acetyl-3-(1-carboxyvinyl)-D-glucosamine. Phosphoenolpyruvate + UDP-N-acetyl-alpha-D-glucosamine <=> UDP-N-acetyl-3-(1-carboxyvinyl)-D-glucosamine + Orthophosphate (R00660, EC 2.5.1.7). Catalysed by UDP-N-acetylglucosamine 1-carboxyvinyltransferase: AFK25_13760, AFK25_13960.
6. UDP-N-acetyl-3-(1-carboxyvinyl)-D-glucosamine => UDP-N-acetylmuramate. UDP-N-acetylmuramate + NAD+ <=> UDP-N-acetyl-3-(1-carboxyvinyl)-D-glucosamine + NADH + H+ (R03191, EC 1.3.1.98). Catalysed by UDP-N-acetylmuramate dehydrogenase: AFK25_05230. Alternatively: UDP-N-acetylmuramate + NADP+ <=> UDP-N-acetyl-3-(1-carboxyvinyl)-D-glucosamine + NADPH + H+ (R03192, EC 1.3.1.98). Catalysed by UDP-N-acetylmuramate dehydrogenase: AFK25_05230.

UDP-Glc biosynthesis, Glc => UDP-Glc (module M00549, complete in this genome):
1. alpha-D-Glucose => alpha-D-Glucose 6-phosphate. ATP + alpha-D-Glucose <=> ADP + alpha-D-Glucose 6-phosphate (R01786, EC 2.7.1.2). Catalysed by glucokinase: AFK25_10080.
2. alpha-D-Glucose 6-phosphate => D-Glucose 1-phosphate. D-Glucose 1-phosphate <=> alpha-D-Glucose 6-phosphate (R00959, EC 5.4.2.2). Catalysed by phosphoglucomutase: AFK25_02620.
3. D-Glucose 1-phosphate => UDP-glucose. UTP + D-Glucose 1-phosphate <=> Diphosphate + UDP-glucose (R00289, EC 2.7.7.9). Catalysed by UTP--glucose-1-phosphate uridylyltransferase: AFK25_13705.

UDP-Gal biosynthesis, Gal => UDP-Gal (module M00554, complete in this genome):
1. alpha-D-Galactose => alpha-D-Galactose 1-phosphate. ATP + alpha-D-Galactose <=> ADP + alpha-D-Galactose 1-phosphate (R01092, EC 2.7.1.6). Catalysed by galactokinase: AFK25_11480.
2. alpha-D-Galactose 1-phosphate => UDP-alpha-D-galactose. UDP-glucose + alpha-D-Galactose 1-phosphate <=> D-Glucose 1-phosphate + UDP-alpha-D-galactose (R00955, EC 2.7.7.12). Catalysed by UDPglucose--hexose-1-phosphate uridylyltransferase: AFK25_11470.

UDP-GlcA/GalA biosynthesis, UDP-Glc => UDP-GlcA => UDP-GalA (module M00999, complete in this genome):
1. UDP-glucose => UDP-glucuronate. UDP-glucose + H2O + 2 NAD+ <=> UDP-glucuronate + 2 NADH + 2 H+ (R00286, EC 1.1.1.22). Catalysed by UDPglucose 6-dehydrogenase: AFK25_03605, AFK25_13650.
2. UDP-glucuronate <=> UDP-D-galacturonate (R01385, EC 5.1.3.6). Catalysed by UDP-glucuronate 4-epimerase: AFK25_11295.

GDP-D-Rha4N biosynthesis, Fru-6P => GDP-D-Rha4N (module M01006, partly present):
1. D-Fructose 6-phosphate <=> D-Mannose 6-phosphate. Reaction R00772.
2. D-Mannose 6-phosphate <=> D-Mannose 1-phosphate (R01818, EC 5.4.2.8). Catalysed by mannose-1-phosphate guanylyltransferase / phosphomannomutase: AFK25_10125.
3. D-Mannose 1-phosphate => GDP-mannose. GTP + D-Mannose 1-phosphate <=> Diphosphate + GDP-mannose (R00885, EC 2.7.7.13). Catalysed by mannose-1-phosphate guanylyltransferase / phosphomannomutase: AFK25_10125.
4. GDP-mannose => GDP-4-dehydro-6-deoxy-D-mannose. Reaction R00888.
5. GDP-4-dehydro-6-deoxy-D-mannose => GDP-4-amino-4,6-dideoxy-alpha-D-mannose. GDP-4-amino-4,6-dideoxy-alpha-D-mannose + 2-Oxoglutarate <=> GDP-4-dehydro-6-deoxy-D-mannose + L-Glutamate (R10460, EC 2.6.1.102). Catalysed by perosamine synthetase: AFK25_13200.

Further reactions:
* UDP-N-acetyl-alpha-D-glucosamine => UDP-2-acetamido-2,6-dideoxy-beta-L-arabino-hexos-4-ulose. UDP-N-acetyl-alpha-D-glucosamine <=> UDP-2-acetamido-2,6-dideoxy-beta-L-arabino-hexos-4-ulose + H2O (R09697, EC 4.2.1.115). Catalysed by UDP-N-acetylglucosamine 4,6-dehydratase: AFK25_13205.
* UDP-N-acetyl-alpha-D-glucosamine <=> UDP-N-acetyl-D-mannosamine (R00420, EC 5.1.3.14). Catalysed by UDP-N-acetylglucosamine 2-epimerase (non-hydrolysing): AFK25_13880.
* UDP-glucose <=> UDP-alpha-D-galactose (R00291, EC 5.1.3.2). Catalysed by UDP-glucose 4-epimerase: AFK25_11475, AFK25_13645.
* D-Glucose 1-phosphate => ADP-glucose. ATP + D-Glucose 1-phosphate <=> Diphosphate + ADP-glucose (R00948, EC 2.7.7.27). Catalysed by glucose-1-phosphate adenylyltransferase: AFK25_12305, glgC (AFK25_12310).
* alpha-D-Glucose 6-phosphate <=> D-Fructose 6-phosphate (R13199, EC 5.3.1.9). Catalysed by glucose-6-phosphate isomerase: AFK25_12485.
* D-Fructose => D-Fructose 6-phosphate. ATP + D-Fructose <=> ADP + D-Fructose 6-phosphate (R00760, EC 2.7.1.4). Catalysed by fructokinase: AFK25_14230.

Modules complete in this genome:
* UDP-Glc biosynthesis, Glc => UDP-Glc (M00549)
* UDP-Gal biosynthesis, Gal => UDP-Gal (M00554)
* UDP-GlcNAc biosynthesis, prokaryotes, Fru-6P => UDP-GlcNAc (M00909)
* UDP-MurNAc biosynthesis, Fru-6P => UDP-MurNAc (M00995)
* UDP-GlcA/GalA biosynthesis, UDP-Glc => UDP-GlcA => UDP-GalA (M00999)
